Cardiolipin Biosynthesis CL(15:0/18:0/i-18:0/23:0) (SMP0299880, PW305523)

Organism: Mus musculus
Category: Metabolite Pathway / Metabolic
Propagated by homology from PW223548

Summary
Cardiolipin (CL) is an important component of the inner mitochondrial membrane where it constitutes about 20% of the total lipid composition. It is essential for the optimal function of numerous enzymes that are involved in mitochondrial energy metabolism (Wikipedia). Cardiolipin biosynthesis occurs mainly in the mitochondria, but there also exists an alternative synthesis route for CDP-diacylglycerol that takes place in the endoplasmic reticulum. This second route may supplement this pathway. All membrane-localized enzymes are coloured dark green in the image. First, dihydroxyacetone phosphate (or glycerone phosphate) from glycolysis is used by the cytosolic enzyme glycerol-3-phosphate dehydrogenase [NAD(+)] to synthesize sn-glycerol 3-phosphate. Second, the mitochondrial outer membrane enzyme glycerol-3-phosphate acyltransferase esterifies an acyl-group to the sn-1 position of sn-glycerol 3-phosphate to form 1-acyl-sn-glycerol 3-phosphate (lysophosphatidic acid or LPA). Third, the enzyme 1-acyl-sn-glycerol-3-phosphate acyltransferase converts LPA into phosphatidic acid (PA or 1,2-diacyl-sn-glycerol 3-phosphate) by esterifying an acyl-group to the sn-2 position of the glycerol backbone. PA is then transferred to the inner mitochondrial membrane to continue cardiolipin synthesis. Fourth, magnesium-dependent phosphatidate cytidylyltransferase catalyzes the conversion of PA into CDP-diacylglycerol. Fifth, CDP-diacylglycerol--glycerol-3-phosphate 3-phosphatidyltransferase synthesizes phosphatidylglycerophosphate (PGP). Sixth, phosphatidylglycerophosphatase and protein-tyrosine phosphatase dephosphorylates PGP to form phosphatidylglycerol (PG). Last, cardiolipin synthase catalyzes the synthesis of cardiolipin by transferring a phosphatidyl group from a second CDP-diacylglycerol to PG. It requires a divalent metal cation cofactor.

Proteins
Glycerol-3-phosphate dehydrogenase [NAD(+)], cytoplasmic (Gpd1, P13707); Glycerol-3-phosphate dehydrogenase [NAD(+)], cytoplasmic (Gpd1, Q5DTS5); 1-Acyl-sn-glycerol-3-phosphate acyltransferase epsilon (Agpat5, Q9D1E8); 1-acyl-sn-glycerol-3-phosphate acyltransferase epsilon (Agpat5, Q8CGN6); Phosphatidate cytidylyltransferase 2 (Cds2, Q99L43); Phosphatidate cytidylyltransferase 2 (Cds2, Q6NSU1); CDP-diacylglycerol--glycerol-3-phosphate 3-phosphatidyltransferase, mitochondrial (Pgs1, Q8BHF7); CDP-diacylglycerol--glycerol-3-phosphate 3-phosphatidyltransferase, mitochondrial (Pgs1, Q8R4R7); Phosphatidylglycerophosphatase and protein-tyrosine phosphatase 1 (Ptpmt1, Q66GT5); Phosphatidylglycerophosphatase and protein-tyrosine phosphatase 1 (Ptpmt1, Q9D622); Glycerol-3-phosphate acyltransferase; Cardiolipin synthase

Genes in the diagram
Gpam, Crls1

Metabolites
CDP-DG(15:0/15:0); Coenzyme A; Cytidine monophosphate; Cytidine triphosphate; Dihydroxyacetone phosphate; Glycerol 3-phosphate; Hydrogen Ion; LysoPA(15:0/0:0); NAD; NADH; Oleoyl-CoA; PA(15:0/15:0); PG(16:0/16:0); PGP(15:0/15:0); Phosphate; Pyrophosphate; Tetradecanoyl-CoA ; Water

Reactions among these elements
1. Dihydroxyacetone phosphate + NADH => Glycerol 3-phosphate + NAD; enzyme: Glycerol-3-phosphate dehydrogenase [NAD(+)], cytoplasmic (Gpd1)
2. CDP-DG(15:0/15:0) + Glycerol 3-phosphate => PGP(15:0/15:0) + Cytidine monophosphate; enzyme: CDP-diacylglycerol--glycerol-3-phosphate 3-phosphatidyltransferase, mitochondrial

References
PMID 3027100, PMID 3755721, PMID 3015943, PMID 1721057, PMID 16682971, PMID 16141072